One subsystem of Clostridium_sp_M62 (aitorres2/Analysis-of-Metabolic-Interactions-in-a-Synthetic-Consortium-Including-Butyrogenic-Gut-Microbes), a genome-scale metabolic model of an organism or community that the file does not name: 23 reactions and 8 genes.

- L-Serine => Pyruvate + NH3 in the cytosol. L-serine ammonia-lyase (EC 4.3.1.17, 4.2.1.13), encoded by (contig_15_209029_209874 or contig_29_113172_114005) and contig_21_72984_72052.
- H+ + 2 Pyruvate => CO2 + ALCTT in the cytosol. pyruvate:pyruvate acetaldehydetransferase (decarboxylating) (EC 2.2.1.6, 4.1.3.18), encoded by contig_12_39435_37777.
- ALCTT + TPP <=> Pyruvate + 2-Hydroxyethyl-ThPP in the cytosol. 2-Acetolactate pyruvate-lyase (carboxylating) (EC 2.2.1.6, 4.1.3.18), encoded by contig_12_39435_37777.
- H+ + Pyruvate + TPP => CO2 + 2-Hydroxyethyl-ThPP in the cytosol. pyruvate:thiamin diphosphate acetaldehydetransferase (decarboxylating) (EC 2.2.1.6, 4.1.3.18), encoded by contig_12_39435_37777.
- 2-Hydroxyethyl-ThPP + 2-Oxobutyrate <=> TPP + 2-Aceto-2-hydroxybutanoate in the cytosol. (S)-2-Aceto-2-hydroxybutanoate pyruvate-lyase (carboxylating) (EC 2.2.1.6, 4.1.3.18), encoded by contig_12_39435_37777.
- TPP + (2S)-2-hydroxy-2-methyl-3-oxobutanoate <=> Pyruvate + 2-Hydroxyethyl-ThPP in the cytosol. (S)-2-Acetolactate pyruvate-lyase (carboxylating) (EC 2.2.1.6, 4.1.3.18), encoded by contig_12_39435_37777.
- H+ + Pyruvate + 2-Oxobutyrate => CO2 + 2-Aceto-2-hydroxybutanoate in the cytosol. pyruvate:2-oxobutanoate acetaldehydetransferase (decarboxylating) (EC 2.2.1.6, 4.1.3.18), encoded by contig_12_39435_37777.
- 2-Aceto-2-hydroxybutanoate <=> (R)-3-Hydroxy-3-methyl-2-oxopentanoate in the cytosol. (S)-2-Aceto-2-hydroxybutanoate:NADP+ oxidoreductase (isomerizing) (EC 1.1.1.86, 1.1.1.89), encoded by contig_25_33382_32402.
- NADP + 2,3-Dihydroxy-3-methylvalerate <=> H+ + NADPH + (R)-3-Hydroxy-3-methyl-2-oxopentanoate in the cytosol. (R)-2,3-Dihydroxy-3-methylpentanoate:NADP+ oxidoreductase (isomerizing) (EC 1.1.1.86, 1.1.1.89), encoded by contig_25_33382_32402.
- H+ + NADPH + 2-Aceto-2-hydroxybutanoate <=> NADP + 2,3-Dihydroxy-3-methylvalerate in the cytosol. ketol-acid reductoisomerase (2-Acetolactate) (EC 1.1.1.86, 1.1.1.89), encoded by contig_25_33382_32402.
- 2,3-Dihydroxy-3-methylvalerate => H2O + 3MOP in the cytosol. (R)-2,3-Dihydroxy-3-methylpentanoate hydro-lyase (EC 4.2.1.9), encoded by contig_12_41137_39467.
- 2-Oxoglutarate + L-Isoleucine <=> L-Glutamate + 3MOP in the cytosol. L-Isoleucine:2-oxoglutarate aminotransferase (EC 2.6.1.42), encoded by contig_7_35674_34619.
- 2-Oxoglutarate + L-Leucine <=> L-Glutamate + 4MOP in the cytosol. L-Leucine:2-oxoglutarate aminotransferase (EC 2.6.1.42), encoded by contig_7_35674_34619.
- 2-Oxoglutarate + L-Valine <=> L-Glutamate + 3-Methyl-2-oxobutanoate in the cytosol. L-Valine:2-oxoglutarate aminotransferase (EC 2.6.1.42), encoded by contig_7_35674_34619.
- 2,3-Dihydroxy-3-methylvalerate => H2O + (R)-2-Oxo-3-methylpentanoate in the cytosol. dihydroxy-acid dehydratase (2,3-dihydroxy-3-methylpentanoate) (EC 4.2.1.9), encoded by contig_12_41137_39467.
- H+ + 2 Pyruvate => CO2 + (2S)-2-hydroxy-2-methyl-3-oxobutanoate in the cytosol. pyruvate:pyruvate acetaldehydetransferase (decarboxylating) (EC 2.2.1.6, 4.1.3.18), encoded by contig_12_39435_37777.
- NADP + (2R)-2,3-dihydroxy-3-methylbutanoate <=> H+ + NADPH + (2S)-2-hydroxy-2-methyl-3-oxobutanoate in the cytosol. (R)-2,3-Dihydroxy-3-methylbutanoate:NADP+ oxidoreductase (isomerizing) (EC 1.1.1.86, 1.1.1.89), encoded by contig_25_33382_32402.
- (2S)-2-hydroxy-2-methyl-3-oxobutanoate <=> 2-Oxo-3-hydroxyisovalerate in the cytosol. (S)-2-Acetolactate methylmutase (EC 1.1.1.86, 1.1.1.89), encoded by contig_25_33382_32402.
- NADP + 2,3-Dihydroxy-isovalerate <=> H+ + NADPH + 2-Oxo-3-hydroxyisovalerate in the cytosol. (R)-2,3-Dihydroxy-3-methylbutanoate:NADP+ oxidoreductase (isomerizing) (EC 1.1.1.86, 1.1.1.89), encoded by contig_25_33382_32402.
- H+ + ALCTT + NADPH => NADP + 2,3-Dihydroxy-isovalerate in the cytosol. 2,3-Dihydroxy-3-methylbutanoate:NADP+ oxidoreductase (isomerizing) (EC 1.1.1.86, 1.1.1.89), encoded by contig_25_33382_32402.
- 2,3-Dihydroxy-isovalerate => H2O + 3-Methyl-2-oxobutanoate in the cytosol. 2,3-Dihydroxy-3-methylbutanoate hydro-lyase (EC 4.2.1.9), encoded by contig_12_41137_39467.
- L-Threonine => NH3 + 2-Oxobutyrate in the cytosol. L-threonine ammonia-lyase (2-oxobutanoate-forming) (EC 4.3.1.19, 4.2.1.16), encoded by contig_21_72966_71920.
- (2R)-2,3-dihydroxy-3-methylbutanoate => H2O + 3-Methyl-2-oxobutanoate in the cytosol. (R)-2,3-Dihydroxy-3-methylbutanoate hydro-lyase (EC 4.2.1.9), encoded by contig_12_41137_39467.

Genes: contig_12_39435_37777, contig_15_209029_209874, contig_29_113172_114005, contig_21_72984_72052, contig_21_72966_71920, contig_7_35674_34619, contig_12_41137_39467, contig_25_33382_32402

Subsystem: L-isoleucine biosynthesis I (from threonine)